Pathway: Biotin metabolism - Flavobacterium psychrophilum JIP02/86
KEGG pathway fps00780
Organism: Flavobacterium psychrophilum JIP02/86 (Prokaryotes > Bacteria > Bacteroidota > Flavobacterium)
The steps and any description are KEGG's general ones. This genome's genes are matched to them by orthology.
Class: Metabolism > Metabolism of cofactors and vitamins

[Biotin biosynthesis, pimeloyl-ACP/CoA => biotin (module M00123, complete in this genome)]
Step 1: Pimeloyl-[acyl-carrier protein] => 8-Amino-7-oxononanoate. Pimeloyl-[acyl-carrier protein] + L-Alanine <=> 8-Amino-7-oxononanoate + Acyl-carrier protein + CO2 (R10124, EC 2.3.1.47). Catalysed by 8-amino-7-oxononanoate synthase: bioF (FP0119).
Step 2: New starting compound: Pimeloyl-CoA => 8-Amino-7-oxononanoate. Pimeloyl-CoA + L-Alanine <=> 8-Amino-7-oxononanoate + CoA + CO2 (R03210, EC 2.3.1.47). Catalysed by 8-amino-7-oxononanoate synthase: bioF.
Step 3: 8-Amino-7-oxononanoate => 7,8-Diaminononanoate. S-Adenosyl-L-methionine + 8-Amino-7-oxononanoate <=> S-Adenosyl-4-methylthio-2-oxobutanoate + 7,8-Diaminononanoate (R03231, EC 2.6.1.62). Catalysed by adenosylmethionine---8-amino-7-oxononanoate aminotransferase: bioA (FP2328).
Step 4: 7,8-Diaminononanoate => Dethiobiotin. ATP + 7,8-Diaminononanoate + CO2 <=> ADP + Orthophosphate + Dethiobiotin (R03182, EC 6.3.3.3). Catalysed by dethiobiotin synthetase: bioD (FP2329).
Step 5: Dethiobiotin => Biotin. Dethiobiotin + Sulfur donor + 2 S-Adenosyl-L-methionine + 2 e- + 2 H+ <=> Biotin + 2 L-Methionine + 2 5'-Deoxyadenosine (R01078, EC 2.8.1.6). Catalysed by biotin synthase: bioB (FP0234).

[Pimeloyl-ACP biosynthesis, BioC-BioH pathway, malonyl-ACP => pimeloyl-ACP (module M00572, partly present)]
Step 1: Malonyl-[acyl-carrier protein] => Malonyl-[acp] methyl ester. Reaction R09543. No gene is listed for this step.
Step 2: Malonyl-[acp] methyl ester => 3-Ketoglutaryl-[acp] methyl ester. Malonyl-[acp] methyl ester + Malonyl-[acyl-carrier protein] <=> 3-Ketoglutaryl-[acp] methyl ester + CO2 + Acyl-carrier protein (R10115, EC 2.3.1.179, 2.3.1.41). Catalysed by 3-oxoacyl-[acyl-carrier-protein] synthase I: fabB (FP2284), FP2265, FP2269; 3-oxoacyl-[acyl-carrier-protein] synthase II: fabF (FP0201).
Step 3: 3-Ketoglutaryl-[acp] methyl ester => 3-Hydroxyglutaryl-[acp] methyl ester. 3-Ketoglutaryl-[acp] methyl ester + NADPH + H+ <=> 3-Hydroxyglutaryl-[acp] methyl ester + NADP+ (R10116, EC 1.1.1.100). Catalysed by 3-oxoacyl-[acyl-carrier protein] reductase: FP2285, FP0964.
Step 4: 3-Hydroxyglutaryl-[acp] methyl ester => Enoylglutaryl-[acp] methyl ester. 3-Hydroxyglutaryl-[acp] methyl ester <=> Enoylglutaryl-[acp] methyl ester + H2O (R10117, EC 4.2.1.59). Catalysed by 3-hydroxyacyl-[acyl-carrier-protein] dehydratase: FP2259.
Step 5: Enoylglutaryl-[acp] methyl ester => Glutaryl-[acp] methyl ester. Reaction R10118. No gene is listed for this step.
Step 6: Glutaryl-[acp] methyl ester => 3-Ketopimeloyl-[acp] methyl ester. Glutaryl-[acp] methyl ester + Malonyl-[acyl-carrier protein] <=> 3-Ketopimeloyl-[acp] methyl ester + CO2 + Acyl-carrier protein (R10119, EC 2.3.1.179, 2.3.1.41). Catalysed by 3-oxoacyl-[acyl-carrier-protein] synthase I: fabB, FP2265, FP2269; 3-oxoacyl-[acyl-carrier-protein] synthase II: fabF.
Step 7: 3-Ketopimeloyl-[acp] methyl ester => 3-Hydroxypimeloyl-[acp] methyl ester. 3-Ketopimeloyl-[acp] methyl ester + NADPH + H+ <=> 3-Hydroxypimeloyl-[acp] methyl ester + NADP+ (R10120, EC 1.1.1.100). Catalysed by 3-oxoacyl-[acyl-carrier protein] reductase: FP2285, FP0964.
Step 8: 3-Hydroxypimeloyl-[acp] methyl ester => Enoylpimeloyl-[acp] methyl ester. 3-Hydroxypimeloyl-[acp] methyl ester <=> Enoylpimeloyl-[acp] methyl ester + H2O (R10121, EC 4.2.1.59). Catalysed by 3-hydroxyacyl-[acyl-carrier-protein] dehydratase: FP2259.
Step 9: Enoylpimeloyl-[acp] methyl ester => Pimeloyl-[acyl-carrier protein] methyl ester. Reaction R10122. No gene is listed for this step.
Step 10: Pimeloyl-[acyl-carrier protein] methyl ester => Pimeloyl-[acyl-carrier protein]. Reaction R09725. No gene is listed for this step.

[Further reactions]
* 8-Amino-7-(carboxyamino)nonanoate => Dethiobiotin. 8-Amino-7-(carboxyamino)nonanoate + ATP <=> Dethiobiotin + ADP + Orthophosphate (R12934, EC 6.3.3.3). Catalysed by dethiobiotin synthetase: bioD.
* Biotin => Biotinyl-5'-AMP. ATP + Biotin <=> Diphosphate + Biotinyl-5'-AMP (R01074, EC 6.3.4.15). Catalysed by BirA family transcriptional regulator, biotin operon repressor / biotin---[acetyl-CoA-carboxylase] ligase: birA (FP2614).
* Biotinyl-5'-AMP => Holo-[carboxylase]. Biotinyl-5'-AMP + Apo-[carboxylase] <=> AMP + Holo-[carboxylase] (R05145, EC 6.3.4.15). Catalysed by BirA family transcriptional regulator, biotin operon repressor / biotin---[acetyl-CoA-carboxylase] ligase: birA.

[Modules complete in this genome]
* Biotin biosynthesis, pimeloyl-ACP/CoA => biotin (M00123)
